Fatty acid synthesis in Mycobacterium abscessus 3A 0122 S (part 1 of 2)
Subsystem of AGORA2 Mycobacterium abscessus 3A 0122 S, a genome-scale metabolic model of Mycobacterium abscessus 3A 0122 S, version 2.01. It holds 149 reactions and 93 genes.
Reactions are grouped by the subsystem they have in other AGORA2 strains.

reaction | equation | compartment | EC | gene rule | PMID
3OAS2M3: 2-methylpropionyl-ACPmalonyl-[acyl-carrier-protein] C-acyltransferase (decarboxylating) | 2-methylpropionyl-ACP,isobutyryl-ACP + H+ + Malonyl-[acyl-carrier protein] -> 4-methyl-3-oxo-pentanoyl-ACP + acyl carrier protein + CO2 | cytoplasm | 2.3.1.41 | (HK02_RS17210 or HK02_RS18105 or HK02_RS17220 or HK02_RS02680) and (HK02_RS16610 or HK02_RS09400 or HK02_RS21675) | -
3OAR4M5: 4-methyl-3-oxo-pentanoyl-ACPNADP+ oxidoreductase | 4-methyl-3-oxo-pentanoyl-ACP + H+ + NADPH <-> 4-methyl-3-hydroxy-pentanoyl-ACP + NADP+ | cytoplasm | 1.1.1.100 | HK02_RS03490 or HK02_RS00570 or HK02_RS05530 or HK02_RS22585 or HK02_RS20865 or HK02_RS13765 or HK02_RS06455 or HK02_RS02325 or HK02_RS10125 or HK02_RS17200 or HK02_RS21280 or HK02_RS20370 | -
3OAS3M4: 3-methylbutanoyl-ACPmalonyl-[acyl-carrier-protein] C-acyltransferase (decarboxylating) | 3-methylbutanoyl-ACP,isovaleryl-ACP + H+ + Malonyl-[acyl-carrier protein] -> 5-methyl-3-oxo-hexanoyl-ACP + acyl carrier protein + CO2 | cytoplasm | 2.3.1.41 | (HK02_RS09400 or HK02_RS21675 or HK02_RS16610) and (HK02_RS18105 or HK02_RS17210 or HK02_RS02680 or HK02_RS17220) | -
3OAR5M6: 5-methyl-3-oxo-hexanoyl-ACPNADP+ oxidoreductase | 5-methyl-3-oxo-hexanoyl-ACP + H+ + NADPH <-> 5-methyl-3-hydroxy-hexanoyl-ACP + NADP+ | cytoplasm | 1.1.1.100 | HK02_RS22585 or HK02_RS20865 or HK02_RS13765 or HK02_RS03490 or HK02_RS00570 or HK02_RS05530 or HK02_RS21280 or HK02_RS20370 or HK02_RS06455 or HK02_RS02325 or HK02_RS10125 or HK02_RS17200 | -
3HAD5M6: 5-methyl-3-hydroxy-hexanoyl-ACP hydro-lyase | 5-methyl-3-hydroxy-hexanoyl-ACP -> 5-methyl-trans-hex-2-enoyl-ACP + H2O | cytoplasm | 4.2.1.59 | - | -
EAR5M6: 5mthex2eACP[c][e]:nad[c]P+ oxidoreductase (A-specific) | 5-methyl-trans-hex-2-enoyl-ACP + H+ + NADPH -> 5-methyl-hexanoyl-ACP + NADP+ | cytoplasm | 1.3.1.10 | HK02_RS06985 | -
3OAS5M6: 5-methyl-hexanoyl-ACPmalonyl-[acyl-carrier-protein] C-acyltransferase (decarboxylating) | 5-methyl-hexanoyl-ACP + H+ + Malonyl-[acyl-carrier protein] -> 7-methyl-3-oxo-octanoyl-ACP + acyl carrier protein + CO2 | cytoplasm | 2.3.1.41 | (HK02_RS16610 or HK02_RS09400 or HK02_RS21675) and (HK02_RS02680 or HK02_RS17220 or HK02_RS18105 or HK02_RS17210) | -
3OAR7M8: 7-methyl-3-oxo-octanoyl-ACPNADP+ oxidoreductase | 7-methyl-3-oxo-octanoyl-ACP + H+ + NADPH <-> 7-methyl-3-hydroxy-octanoyl-ACP + NADP+ | cytoplasm | 1.1.1.100 | HK02_RS20370 or HK02_RS21280 or HK02_RS10125 or HK02_RS17200 or HK02_RS06455 or HK02_RS02325 or HK02_RS20865 or HK02_RS13765 or HK02_RS22585 or HK02_RS00570 or HK02_RS05530 or HK02_RS03490 | -
3HAD7M8: 7-methyl-3-hydroxy-octanoyl-ACP hydro-lyase | 7-methyl-3-hydroxy-octanoyl-ACP -> 7-methyl-trans-oct-2-enoyl-ACP + H2O | cytoplasm | 4.2.1.59 | - | -
EAR7M8: 7mtoct2eACP[c][e]:nad[c]P+ oxidoreductase (A-specific) | 7-methyl-trans-oct-2-enoyl-ACP + H+ + NADPH -> 7-methyl-octanoyl-ACP + NADP+ | cytoplasm | 1.3.1.10 | HK02_RS06985 | -
3OAS7M8: 7-methyl-octanoyl-ACPmalonyl-[acyl-carrier-protein] C-acyltransferase (decarboxylating) | 7-methyl-octanoyl-ACP + H+ + Malonyl-[acyl-carrier protein] -> 9-methyl-3-oxo-decanoyl-ACP + acyl carrier protein + CO2 | cytoplasm | 2.3.1.41 | (HK02_RS21675 or HK02_RS09400 or HK02_RS16610) and (HK02_RS17210 or HK02_RS18105 or HK02_RS17220 or HK02_RS02680) | -
3OAR9M10: 9-methyl-3-oxo-decanoyl-ACPNADP+ oxidoreductase | 9-methyl-3-oxo-decanoyl-ACP + H+ + NADPH <-> 9-methyl-3-hydroxy-decanoyl-ACP + NADP+ | cytoplasm | 1.1.1.100 | HK02_RS00570 or HK02_RS05530 or HK02_RS03490 or HK02_RS22585 or HK02_RS20865 or HK02_RS13765 or HK02_RS06455 or HK02_RS02325 or HK02_RS10125 or HK02_RS17200 or HK02_RS21280 or HK02_RS20370 | -
3HAD9M10: 9-methyl-3-hydroxy-decanoyl-ACP hydro-lyase | 9-methyl-3-hydroxy-decanoyl-ACP -> 9-methyl-trans-dec-2-enoyl-ACP + H2O | cytoplasm | 4.2.1.59 | - | -
EAR9M10: 9mtdec2eACP[c][e]:nad[c]P+ oxidoreductase (A-specific | 9-methyl-trans-dec-2-enoyl-ACP + H+ + NADPH -> 9-methyl-decanoyl-ACP + NADP+ | cytoplasm | 1.3.1.10 | HK02_RS06985 | -
3OAS9M10: 9-methyl-decanoyl-ACPmalonyl-[acyl-carrier-protein] C-acyltransferase (decarboxylating) | 9-methyl-decanoyl-ACP + H+ + Malonyl-[acyl-carrier protein] -> 11-methyl-3-oxo-dodecanoyl-ACP + acyl carrier protein + CO2 | cytoplasm | 2.3.1.41 | (HK02_RS02680 or HK02_RS17220 or HK02_RS18105 or HK02_RS17210) and (HK02_RS16610 or HK02_RS09400 or HK02_RS21675) | -
3OAR11M12: 11-methyl-3-oxo-dodecanoyl-ACPNADP+ oxidoreductase | 11-methyl-3-oxo-dodecanoyl-ACP + H+ + NADPH <-> 11-methyl-3-hydroxy-dodecanoyl-ACP + NADP+ | cytoplasm | 1.1.1.100 | HK02_RS21280 or HK02_RS20370 or HK02_RS06455 or HK02_RS02325 or HK02_RS10125 or HK02_RS17200 or HK02_RS22585 or HK02_RS20865 or HK02_RS13765 or HK02_RS05530 or HK02_RS00570 or HK02_RS03490 | -
3HAD11M12: 11-methyl-3-hydroxy-dodecanoyl-ACP hydro-lyase | 11-methyl-3-hydroxy-dodecanoyl-ACP -> 11-methyl-trans-dodec-2-enoyl-ACP + H2O | cytoplasm | 4.2.1.59 | - | -
EAR11M12: 11mtddec2eACP[c][e]:nad[c]P+ oxidoreductase (A-specific) | 11-methyl-trans-dodec-2-enoyl-ACP + H+ + NADPH -> 11-methyl-dodecanoyl-ACP + NADP+ | cytoplasm | 1.3.1.10 | HK02_RS06985 | -
3OAS11M12: 11-methyl-dodecanoyl-ACPmalonyl-[acyl-carrier-protein] C-acyltransferase (decarboxylating) | 11-methyl-dodecanoyl-ACP + H+ + Malonyl-[acyl-carrier protein] -> 13-methyl-3-oxo-tetra-decanoyl-ACP + acyl carrier protein + CO2 | cytoplasm | 2.3.1.41 | (HK02_RS16610 or HK02_RS09400 or HK02_RS21675) and (HK02_RS17210 or HK02_RS18105 or HK02_RS17220 or HK02_RS02680) | -
3OAR13M14: 13-methyl-3-oxo-tetra-decanoyl-ACPNADP+ oxidoreductase | 13-methyl-3-oxo-tetra-decanoyl-ACP + H+ + NADPH <-> 13-methyl-3-hydroxy-tetra-decanoyl-ACP + NADP+ | cytoplasm | 1.1.1.100 | HK02_RS02325 or HK02_RS06455 or HK02_RS10125 or HK02_RS17200 or HK02_RS21280 or HK02_RS20370 or HK02_RS00570 or HK02_RS03490 or HK02_RS05530 or HK02_RS22585 or HK02_RS13765 or HK02_RS20865 | -
3HAD13M14: 13-methyl-3-hydroxy-tetra-decanoyl-ACP hydro-lyase | 13-methyl-3-hydroxy-tetra-decanoyl-ACP -> 13-methyl-trans-tetra-dec-2-enoyl-ACP + H2O | cytoplasm | 4.2.1.59 | - | -
EAR13M14: 13mtmrs2eACP[c][e]:nad[c]P+ oxidoreductase (A-specific) | 13-methyl-trans-tetra-dec-2-enoyl-ACP + H+ + NADPH -> 13-methyl-tetra-decanoyl-ACP + NADP+ | cytoplasm | 1.3.1.10 | HK02_RS06985 | -
3OAS13M14: 13-methyl-tetra-decanoyl-ACPmalonyl-[acyl-carrier-protein] C-acyltransferase (decarboxylating) | 13-methyl-tetra-decanoyl-ACP + H+ + Malonyl-[acyl-carrier protein] -> 15-methyl-3-oxo-hexa-decanoyl-ACP + acyl carrier protein + CO2 | cytoplasm | 2.3.1.41 | (HK02_RS17210 or HK02_RS18105 or HK02_RS17220 or HK02_RS02680) and (HK02_RS16610 or HK02_RS21675 or HK02_RS09400) | -
3OAR15M16: 15-methyl-3-oxo-hexa-decanoyl-ACPNADP+ oxidoreductase | 15-methyl-3-oxo-hexa-decanoyl-ACP + H+ + NADPH <-> 15-methyl-3-hydroxy-hexa-decanoyl-ACP + NADP+ | cytoplasm | 1.1.1.100 | HK02_RS06455 or HK02_RS02325 or HK02_RS10125 or HK02_RS17200 or HK02_RS21280 or HK02_RS20370 or HK02_RS00570 or HK02_RS03490 or HK02_RS05530 or HK02_RS22585 or HK02_RS20865 or HK02_RS13765 | -
3HAD15M16: 15-methyl-3-hydroxy-hexa-decanoyl-ACP hydro-lyase | 15-methyl-3-hydroxy-hexa-decanoyl-ACP -> 15-methyl-trans-hexa-dec-2-enoyl-ACP + H2O | cytoplasm | 4.2.1.59 | - | -
EAR15M16: 15mtpalm2eACP[c][e]:nad[c]P+ oxidoreductase (A-specific) | 15-methyl-trans-hexa-dec-2-enoyl-ACP + H+ + NADPH -> 15-methyl-hexa-decanoyl-ACP + NADP+ | cytoplasm | 1.3.1.10 | HK02_RS06985 | -
EAR15M16x: 15-methyl-trans-hexa-dec-2-enoyl-ACPNAD+ oxidoreductase (A-specific) | 15-methyl-trans-hexa-dec-2-enoyl-ACP + H+ + NADH -> 15-methyl-hexa-decanoyl-ACP + NAD+ | cytoplasm | 1.3.1.9 | HK02_RS13770 | -
EAR13M14x: 13-methyl-trans-tetra-dec-2-enoyl-ACPNAD+ oxidoreductase (A-specific) | 13-methyl-trans-tetra-dec-2-enoyl-ACP + H+ + NADH -> 13-methyl-tetra-decanoyl-ACP + NAD+ | cytoplasm | 1.3.1.9 | HK02_RS13770 | -
EAR11M12x: 11-methyl-trans-dodec-2-enoyl-ACPNAD+ oxidoreductase (A-specific) | 11-methyl-trans-dodec-2-enoyl-ACP + H+ + NADH -> 11-methyl-dodecanoyl-ACP + NAD+ | cytoplasm | 1.3.1.9 | HK02_RS13770 | -
EAR9M10x: 9-methyl-trans-dec-2-enoyl-ACPNAD+ oxidoreductase (A-specific) | 9-methyl-trans-dec-2-enoyl-ACP + H+ + NADH -> 9-methyl-decanoyl-ACP + NAD+ | cytoplasm | 1.3.1.9 | HK02_RS13770 | -
EAR7M8x: 7-methyl-trans-oct-2-enoyl-ACPNAD+ oxidoreductase (A-specific) | 7-methyl-trans-oct-2-enoyl-ACP + H+ + NADH -> 7-methyl-octanoyl-ACP + NAD+ | cytoplasm | 1.3.1.9 | HK02_RS13770 | -
EAR5M6x: 5-methyl-trans-hex-2-enoyl-ACPNAD+ oxidoreductase (A-specific) | 5-methyl-trans-hex-2-enoyl-ACP + H+ + NADH -> 5-methyl-hexanoyl-ACP + NAD+ | cytoplasm | 1.3.1.9 | HK02_RS13770 | -
3OAS4M3O6: 4-methyl-3-oxo-hexanoyl-ACPmalonyl-[acyl-carrier-protein] C-acyltransferase (decarboxylating) | 2-methylbutanoyl-ACP,2-methylbutyryl-ACP + H+ + Malonyl-[acyl-carrier protein] -> 4-methyl-3-oxo-hexanoyl-ACP + acyl carrier protein + CO2 | cytoplasm | 2.3.1.41 | (HK02_RS21675 or HK02_RS09400 or HK02_RS16610) and (HK02_RS18105 or HK02_RS17210 or HK02_RS02680 or HK02_RS17220) | -
3OAR4M6: 4-methyl-3-oxo-hexanoyl-ACPNADP+ oxidoreductase | 4-methyl-3-oxo-hexanoyl-ACP + H+ + NADPH <-> 4-methyl-3-hydroxy-hexanoyl-ACP + NADP+ | cytoplasm | 1.1.1.100 | HK02_RS00570 or HK02_RS03490 or HK02_RS05530 or HK02_RS13765 or HK02_RS20865 or HK02_RS22585 or HK02_RS17200 or HK02_RS10125 or HK02_RS02325 or HK02_RS06455 or HK02_RS20370 or HK02_RS21280 | -
3HAD4M6: 4-methyl-3-hydroxy-hexanoyl-ACP hydro-lyase | 4-methyl-3-hydroxy-hexanoyl-ACP -> 4-methyl-trans-hex-2-enoyl-ACP + H2O | cytoplasm | 4.2.1.59 | - | -
EAR4M6: 4mthex2eACP[c][e]:nad[c]P+ oxidoreductase (A-specific) | 4-methyl-trans-hex-2-enoyl-ACP + H+ + NADPH -> 4-methyl-hexanoyl-ACP + NADP+ | cytoplasm | 1.3.1.10 | HK02_RS06985 | -
3OAS4M6: 4-methyl-hexanoyl-ACPmalonyl-[acyl-carrier-protein] C-acyltransferase (decarboxylating) | 4-methyl-hexanoyl-ACP + H+ + Malonyl-[acyl-carrier protein] -> 6-methyl-3-oxo-octanoyl-ACP + acyl carrier protein + CO2 | cytoplasm | 2.3.1.41 | (HK02_RS17220 or HK02_RS02680 or HK02_RS17210 or HK02_RS18105) and (HK02_RS09400 or HK02_RS21675 or HK02_RS16610) | -
3OAR6M8: 6-methyl-3-oxo-octanoyl-ACPNADP+ oxidoreductase | 6-methyl-3-oxo-octanoyl-ACP + H+ + NADPH <-> 6-methyl-3-hydroxy-octanoyl-ACP + NADP+ | cytoplasm | 1.1.1.100 | HK02_RS20865 or HK02_RS13765 or HK02_RS22585 or HK02_RS00570 or HK02_RS05530 or HK02_RS03490 or HK02_RS20370 or HK02_RS21280 or HK02_RS17200 or HK02_RS10125 or HK02_RS02325 or HK02_RS06455 | -
3HAD6M8: 6-methyl-3-hydroxy-octanoyl-ACP hydro-lyase | 6-methyl-3-hydroxy-octanoyl-ACP -> 6-methyl-trans-oct-2-enoyl-ACP + H2O | cytoplasm | 4.2.1.59 | - | -
EAR6M8: 6mtoct2eACP[c][e]:nad[c]P+ oxidoreductase (A-specific) | 6-methyl-trans-oct-2-enoyl-ACP + H+ + NADPH -> 6-methyl-octanoyl-ACP + NADP+ | cytoplasm | 1.3.1.10 | HK02_RS06985 | -
3OAS6M8: 6-methyl-octanoyl-ACPmalonyl-[acyl-carrier-protein] C-acyltransferase (decarboxylating) | 6-methyl-octanoyl-ACP + H+ + Malonyl-[acyl-carrier protein] -> 8-methyl-3-oxo-decanoyl-ACP + acyl carrier protein + CO2 | cytoplasm | 2.3.1.41 | (HK02_RS21675 or HK02_RS09400 or HK02_RS16610) and (HK02_RS17210 or HK02_RS18105 or HK02_RS17220 or HK02_RS02680) | -
3OAR8M10: 8-methyl-3-oxo-decanoyl-ACPNADP+ oxidoreductase | 8-methyl-3-oxo-decanoyl-ACP + H+ + NADPH <-> 8-methyl-3-hydroxy-decanoyl-ACP + NADP+ | cytoplasm | 1.1.1.100 | HK02_RS21280 or HK02_RS20370 or HK02_RS06455 or HK02_RS02325 or HK02_RS10125 or HK02_RS17200 or HK02_RS22585 or HK02_RS20865 or HK02_RS13765 or HK02_RS00570 or HK02_RS03490 or HK02_RS05530 | -
3HAD8M10: 8-methyl-3-hydroxy-decanoyl-ACP hydro-lyase | 8-methyl-3-hydroxy-decanoyl-ACP -> 8-methyl-trans-dec-2-enoyl-ACP + H2O | cytoplasm | 4.2.1.59 | - | -
EAR8M10: 8mtdec2eACP[c][e]:nad[c]P+ oxidoreductase (A-specific) | 8-methyl-trans-dec-2-enoyl-ACP + H+ + NADPH -> 8-methyl-decanoyl-ACP + NADP+ | cytoplasm | 1.3.1.10 | HK02_RS06985 | -
3OAS8M10: 8-methyl-decanoyl-ACPmalonyl-[acyl-carrier-protein] C-acyltransferase (decarboxylating) | 8-methyl-decanoyl-ACP + H+ + Malonyl-[acyl-carrier protein] -> 10-methyl-3-oxo-dodecanoyl-ACP + acyl carrier protein + CO2 | cytoplasm | 2.3.1.41 | (HK02_RS18105 or HK02_RS17210 or HK02_RS02680 or HK02_RS17220) and (HK02_RS16610 or HK02_RS21675 or HK02_RS09400) | -
3OAR10M12: 10-methyl-3-oxo-dodecanoyl-ACPNADP+ oxidoreductase | 10-methyl-3-oxo-dodecanoyl-ACP + H+ + NADPH <-> 10-methyl-3-hydroxy-dodecanoyl-ACP + NADP+ | cytoplasm | 1.1.1.100 | HK02_RS21280 or HK02_RS20370 or HK02_RS06455 or HK02_RS02325 or HK02_RS17200 or HK02_RS10125 or HK02_RS22585 or HK02_RS20865 or HK02_RS13765 or HK02_RS00570 or HK02_RS03490 or HK02_RS05530 | -
3HAD10M12: 10-methyl-3-hydroxy-dodecanoyl-ACP hydro-lyase | 10-methyl-3-hydroxy-dodecanoyl-ACP -> 10-methyl-trans-dodec-2-enoyl-ACP + H2O | cytoplasm | 4.2.1.59 | - | -
EAR10M12: 10mtddec2eACP[c][e]:nad[c]P+ oxidoreductase (A-specific) | 10-methyl-trans-dodec-2-enoyl-ACP + H+ + NADPH -> 10-methyl-dodecanoyl-ACP + NADP+ | cytoplasm | 1.3.1.10 | HK02_RS06985 | -
3OAS10M12: 10-methyl-dodecanoyl-ACPmalonyl-[acyl-carrier-protein] C-acyltransferase (decarboxylating) | 10-methyl-dodecanoyl-ACP + H+ + Malonyl-[acyl-carrier protein] -> 12-methyl-3-oxo-tetra-decanoyl-ACP + acyl carrier protein + CO2 | cytoplasm | 2.3.1.41 | (HK02_RS17210 or HK02_RS18105 or HK02_RS17220 or HK02_RS02680) and (HK02_RS16610 or HK02_RS09400 or HK02_RS21675) | -
3OAR12M14: 12-methyl-3-oxo-tetra-decanoyl-ACPNADP+ oxidoreductase | 12-methyl-3-oxo-tetra-decanoyl-ACP + H+ + NADPH <-> 12-methyl-3-hydroxy-tetra-decanoyl-ACP + NADP+ | cytoplasm | 1.1.1.100 | HK02_RS00570 or HK02_RS03490 or HK02_RS05530 or HK02_RS22585 or HK02_RS13765 or HK02_RS20865 or HK02_RS02325 or HK02_RS06455 or HK02_RS17200 or HK02_RS10125 or HK02_RS21280 or HK02_RS20370 | -
3HAD12M14: 12-methyl-3-hydroxy-tetra-decanoyl-ACP hydro-lyase | 12-methyl-3-hydroxy-tetra-decanoyl-ACP -> 12-methyl-trans-tetra-dec-2-enoyl-ACP + H2O | cytoplasm | 4.2.1.59 | - | -
EAR12M14: 12mtmrs2eACP[c][e]:nad[c]P+ oxidoreductase (A-specific) | 12-methyl-trans-tetra-dec-2-enoyl-ACP + H+ + NADPH -> 12-methyl-tetra-decanoyl-ACP + NADP+ | cytoplasm | 1.3.1.10 | HK02_RS06985 | -
3OAS12M14: 12-methyl-tetra-decanoyl-ACPmalonyl-[acyl-carrier-protein] C-acyltransferase (decarboxylating) | 12-methyl-tetra-decanoyl-ACP + H+ + Malonyl-[acyl-carrier protein] -> 14-methyl-3-oxo-hexa-decanoyl-ACP + acyl carrier protein + CO2 | cytoplasm | 2.3.1.41 | (HK02_RS02680 or HK02_RS17220 or HK02_RS18105 or HK02_RS17210) and (HK02_RS16610 or HK02_RS09400 or HK02_RS21675) | -
3OAR14M16: 14-methyl-3-oxo-hexa-decanoyl-ACPNADP+ oxidoreductase | 14-methyl-3-oxo-hexa-decanoyl-ACP + H+ + NADPH <-> 14-methyl-3-hydroxy-hexa-decanoyl-ACP + NADP+ | cytoplasm | 1.1.1.100 | HK02_RS13765 or HK02_RS20865 or HK02_RS22585 or HK02_RS03490 or HK02_RS00570 or HK02_RS05530 or HK02_RS20370 or HK02_RS21280 or HK02_RS17200 or HK02_RS10125 or HK02_RS06455 or HK02_RS02325 | -
3HAD14M16: 14-methyl-3-hydroxy-hexa-decanoyl-ACP hydro-lyase | 14-methyl-3-hydroxy-hexa-decanoyl-ACP -> 14-methyl-trans-hexa-dec-2-enoyl-ACP + H2O | cytoplasm | 4.2.1.59 | - | -
EAR14M16: 14mtpalm2eACP[c][e]:nad[c]P+ oxidoreductase (A-specific) | 14-methyl-trans-hexa-dec-2-enoyl-ACP + H+ + NADPH -> 14-methyl-hexa-decanoyl-ACP + NADP+ | cytoplasm | 1.3.1.10 | HK02_RS06985 | -
EAR14M16x: 14-methyl-trans-hexa-dec-2-enoyl-ACPNAD+ oxidoreductase (A-specific) | 14-methyl-trans-hexa-dec-2-enoyl-ACP + H+ + NADH -> 14-methyl-hexa-decanoyl-ACP + NAD+ | cytoplasm | 1.3.1.9 | HK02_RS13770 | -
EAR12M14x: 12-methyl-trans-tetra-dec-2-enoyl-ACPNAD+ oxidoreductase (A-specific) | 12-methyl-trans-tetra-dec-2-enoyl-ACP + H+ + NADH -> 12-methyl-tetra-decanoyl-ACP + NAD+ | cytoplasm | 1.3.1.9 | HK02_RS13770 | -
EAR10M12x: 10-methyl-trans-dodec-2-enoyl-ACPNAD+ oxidoreductase (A-specific) | 10-methyl-trans-dodec-2-enoyl-ACP + H+ + NADH -> 10-methyl-dodecanoyl-ACP + NAD+ | cytoplasm | 1.3.1.9 | HK02_RS13770 | -
EAR8M10x: 8-methyl-trans-dec-2-enoyl-ACPNAD+ oxidoreductase (A-specific) | 8-methyl-trans-dec-2-enoyl-ACP + H+ + NADH -> 8-methyl-decanoyl-ACP + NAD+ | cytoplasm | 1.3.1.9 | HK02_RS13770 | -
EAR6M8x: 6-methyl-trans-oct-2-enoyl-ACPNAD+ oxidoreductase (A-specific) | 6-methyl-trans-oct-2-enoyl-ACP + H+ + NADH -> 6-methyl-octanoyl-ACP + NAD+ | cytoplasm | 1.3.1.9 | HK02_RS13770 | -
EAR4M6x: 4-methyl-trans-hex-2-enoyl-ACPNAD+ oxidoreductase (A-specific) | 4-methyl-trans-hex-2-enoyl-ACP + H+ + NADH -> 4-methyl-hexanoyl-ACP + NAD+ | cytoplasm | 1.3.1.9 | HK02_RS13770 | -
EAR100x: enoyl-[acyl-carrier-protein] reductase (NADH) (n-C10:0) | H+ + NADH + trans-Dec-2-enoyl-[acyl-carrier protein] -> Decanoyl-ACP (n-C10:0ACP) + NAD+ | cytoplasm | 1.3.1.9 | HK02_RS13770 | -
3OAS120: 3-oxoacyl-[acyl-carrier-protein] synthase (n-C12:0) | Decanoyl-ACP (n-C10:0ACP) + H+ + Malonyl-[acyl-carrier protein] -> 3-Oxododecanoyl-[acyl-carrier protein] + acyl carrier protein + CO2 | cytoplasm | 2.3.1.41 | (HK02_RS16610 or HK02_RS21675 or HK02_RS09400) and (HK02_RS18105 or HK02_RS17210 or HK02_RS02680 or HK02_RS17220) | -
3OAR120: 3-oxoacyl-[acyl-carrier-protein] reductase (n-C12:0) | 3-Oxododecanoyl-[acyl-carrier protein] + H+ + NADPH <-> (R)-3-Hydroxydodecanoyl-[acyl-carrier protein] + NADP+ | cytoplasm | 1.1.1.100 | HK02_RS00570 or HK02_RS05530 or HK02_RS03490 or HK02_RS22585 or HK02_RS20865 or HK02_RS13765 or HK02_RS02325 or HK02_RS06455 or HK02_RS17200 or HK02_RS10125 or HK02_RS21280 or HK02_RS20370 | -
EAR100y: enoyl-[acyl-carrier-protein] reductase (NADPH) (n-C10:0) | H+ + NADPH + trans-Dec-2-enoyl-[acyl-carrier protein] -> Decanoyl-ACP (n-C10:0ACP) + NADP+ | cytoplasm | 1.3.1.10 | HK02_RS06985 | -
EAR10M11: 10mtundec2eACP[c][e]:nad[c]P+ oxidoreductase (A-specific) | 10-methyl-trans-undec-2-enoyl-ACP + H+ + NADPH -> 10-methyl-undecanoyl-ACP + NADP+ | cytoplasm | 1.3.1.10 | HK02_RS06985 | -
3OAS10M11: 10-methyl-undecanoyl-ACPmalonyl-[acyl-carrier-protein] C-acyltransferase (decarboxylating) | 10-methyl-undecanoyl-ACP + H+ + Malonyl-[acyl-carrier protein] -> 12-methyl-3-oxo-tridecanoyl-ACP + acyl carrier protein + CO2 | cytoplasm | 2.3.1.41 | (HK02_RS09400 or HK02_RS21675 or HK02_RS16610) and (HK02_RS17210 or HK02_RS18105 or HK02_RS17220 or HK02_RS02680) | -
3OAR12M13: 12-methyl-3-oxo-tridecanoyl-ACPNADP+ oxidoreductase | 12-methyl-3-oxo-tridecanoyl-ACP + H+ + NADPH <-> 12-methyl-3-hydroxy-tridecanoyl-ACP + NADP+ | cytoplasm | 1.1.1.100 | HK02_RS20370 or HK02_RS21280 or HK02_RS10125 or HK02_RS17200 or HK02_RS06455 or HK02_RS02325 or HK02_RS20865 or HK02_RS13765 or HK02_RS22585 or HK02_RS00570 or HK02_RS05530 or HK02_RS03490 | -
EAR10M11x: 10-methyl-trans-undec-2-enoyl-ACPNAD+ oxidoreductase (A-specific) | 10-methyl-trans-undec-2-enoyl-ACP + H+ + NADH -> 10-methyl-undecanoyl-ACP + NAD+ | cytoplasm | 1.3.1.9 | HK02_RS13770 | -
EAR120x: enoyl-[acyl-carrier-protein] reductase (NADH) (n-C12:0) | H+ + NADH + trans-Dodec-2-enoyl-[acyl-carrier protein] -> Dodecanoyl-ACP (n-C12:0ACP) + NAD+ | cytoplasm | 1.3.1.9 | HK02_RS13770 | -
3OAS140: 3-oxoacyl-[acyl-carrier-protein] synthase (n-C14:0) | Dodecanoyl-ACP (n-C12:0ACP) + H+ + Malonyl-[acyl-carrier protein] -> 3-Oxotetradecanoyl-[acyl-carrier protein] + acyl carrier protein + CO2 | cytoplasm | 2.3.1.41 | (HK02_RS16610 or HK02_RS21675 or HK02_RS09400) and (HK02_RS17210 or HK02_RS18105 or HK02_RS17220 or HK02_RS02680) | -
3OAR140: 3-oxoacyl-[acyl-carrier-protein] reductase (n-C14:0) | 3-Oxotetradecanoyl-[acyl-carrier protein] + H+ + NADPH <-> (R)-3-Hydroxytetradecanoyl-[acyl-carrier protein] + NADP+ | cytoplasm | 1.1.1.100 | HK02_RS17200 or HK02_RS10125 or HK02_RS06455 or HK02_RS02325 or HK02_RS20370 or HK02_RS21280 or HK02_RS00570 or HK02_RS03490 or HK02_RS05530 or HK02_RS20865 or HK02_RS13765 or HK02_RS22585 | -
EAR120y: enoyl-[acyl-carrier-protein] reductase (NADPH) (n-C12:0) | H+ + NADPH + trans-Dodec-2-enoyl-[acyl-carrier protein] -> Dodecanoyl-ACP (n-C12:0ACP) + NADP+ | cytoplasm | 1.3.1.10 | HK02_RS06985 | -
EAR12M13: 12mttritec2eACP[c][e]:nad[c]P+ oxidoreductase (A-specific) | 12-methyl-trans-tridec-2-enoyl-ACP + H+ + NADPH -> 12-methyl-tridecanoyl-ACP + NADP+ | cytoplasm | 1.3.1.10 | HK02_RS06985 | -
3OAS12M13: 12-methyl-tridecanoyl-ACPmalonyl-[acyl-carrier-protein] C-acyltransferase (decarboxylating) | 12-methyl-tridecanoyl-ACP + H+ + Malonyl-[acyl-carrier protein] -> 14-methyl-3-oxo-pentadecanoyl-ACP + acyl carrier protein + CO2 | cytoplasm | 2.3.1.41 | (HK02_RS09400 or HK02_RS21675 or HK02_RS16610) and (HK02_RS17220 or HK02_RS02680 or HK02_RS17210 or HK02_RS18105) | -
3OAR14M15: 14-methyl-3-oxo-pentadecanoyl-ACPNADP+ oxidoreductase | 14-methyl-3-oxo-pentadecanoyl-ACP + H+ + NADPH <-> 14-methyl-3-hydroxy-pentadecanoyl-ACP + NADP+ | cytoplasm | 1.1.1.100 | HK02_RS21280 or HK02_RS20370 or HK02_RS02325 or HK02_RS06455 or HK02_RS17200 or HK02_RS10125 or HK02_RS22585 or HK02_RS20865 or HK02_RS13765 or HK02_RS00570 or HK02_RS05530 or HK02_RS03490 | -
EAR12M13x: 12-methyl-trans-tridec-2-enoyl-ACPNAD+ oxidoreductase (A-specific) | 12-methyl-trans-tridec-2-enoyl-ACP + H+ + NADH -> 12-methyl-tridecanoyl-ACP + NAD+ | cytoplasm | 1.3.1.9 | HK02_RS13770 | -
EAR140x: enoyl-[acyl-carrier-protein] reductase (NADH) (n-C14:0) | H+ + NADH + trans-Tetradec-2-enoyl-[acyl-carrier protein] -> Myristoyl-ACP (n-C14:0ACP) + NAD+ | cytoplasm | 1.3.1.9 | HK02_RS13770 | -
3OAS160: 3-oxoacyl-[acyl-carrier-protein] synthase (n-C16:0) | H+ + Malonyl-[acyl-carrier protein] + Myristoyl-ACP (n-C14:0ACP) -> 3-Oxohexadecanoyl-[acyl-carrier protein] + acyl carrier protein + CO2 | cytoplasm | 2.3.1.41 | (HK02_RS17220 or HK02_RS02680 or HK02_RS17210 or HK02_RS18105) and (HK02_RS21675 or HK02_RS09400 or HK02_RS16610) | -
3OAR160: 3-oxoacyl-[acyl-carrier-protein] reductase (n-C16:0) | 3-Oxohexadecanoyl-[acyl-carrier protein] + H+ + NADPH <-> R-3-hydroxypalmitoyl-[acyl-carrier protein] + NADP+ | cytoplasm | 1.1.1.100 | HK02_RS02325 or HK02_RS06455 or HK02_RS10125 or HK02_RS17200 or HK02_RS21280 or HK02_RS20370 or HK02_RS03490 or HK02_RS00570 or HK02_RS05530 or HK02_RS22585 or HK02_RS13765 or HK02_RS20865 | -
EAR140y: enoyl-[acyl-carrier-protein] reductase (NADPH) (n-C14:0) | H+ + NADPH + trans-Tetradec-2-enoyl-[acyl-carrier protein] -> Myristoyl-ACP (n-C14:0ACP) + NADP+ | cytoplasm | 1.3.1.10 | HK02_RS06985 | -
EAR14M15: 14mtpentdec2eACP[c][e]:nad[c]P+ oxidoreductase (A-specific) | 14-methyl-trans-pentadec-2-enoyl-ACP + H+ + NADPH -> 14-methyl-pentadecanoyl-ACP + NADP+ | cytoplasm | 1.3.1.10 | HK02_RS06985 | -
EAR14M15x: 14-methyl-trans-pentadec-2-enoyl-ACPNAD+ oxidoreductase (A-specific) | 14-methyl-trans-pentadec-2-enoyl-ACP + H+ + NADH -> 14-methyl-pentadecanoyl-ACP + NAD+ | cytoplasm | 1.3.1.9 | HK02_RS13770 | -
EAR160x: enoyl-[acyl-carrier-protein] reductase (NADH) (n-C16:0) | H+ + NADH + trans-Hexadec-2-enoyl-[acyl-carrier protein] -> NAD+ + Palmitoyl-ACP (n-C16:0ACP) | cytoplasm | 1.3.1.9 | HK02_RS13770 | -
3OAS180: 3-oxoacyl-[acyl-carrier-protein] synthase (n-C18:0) | H+ + Malonyl-[acyl-carrier protein] + Palmitoyl-ACP (n-C16:0ACP) -> 3-Oxooctadecanoyl-[acyl-carrier protein] + acyl carrier protein + CO2 | cytoplasm | 2.3.1.41 | (HK02_RS16610 or HK02_RS21675 or HK02_RS09400) and (HK02_RS02680 or HK02_RS17220 or HK02_RS18105 or HK02_RS17210) | -
3OAR180: 3-oxoacyl-[acyl-carrier-protein] reductase (n-C18:0) | 3-Oxooctadecanoyl-[acyl-carrier protein] + H+ + NADPH <-> (R)-3-Hydroxyoctadecanoyl-[acyl-carrier protein] + NADP+ | cytoplasm | 1.1.1.100 | HK02_RS10125 or HK02_RS17200 or HK02_RS02325 or HK02_RS06455 or HK02_RS20370 or HK02_RS21280 or HK02_RS03490 or HK02_RS00570 or HK02_RS05530 or HK02_RS13765 or HK02_RS20865 or HK02_RS22585 | -
EAR160y: enoyl-[acyl-carrier-protein] reductase (NADPH) (n-C16:0) | H+ + NADPH + trans-Hexadec-2-enoyl-[acyl-carrier protein] -> NADP+ + Palmitoyl-ACP (n-C16:0ACP) | cytoplasm | 1.3.1.10 | HK02_RS06985 | -
EAR180x: enoyl-[acyl-carrier-protein] reductase (NADH) (n-C18:0) | H+ + NADH + trans-octadec-2-enoyl-[acyl-carrier protein] -> NAD+ + Octadecanoyl-ACP (n-C18:0ACP) | cytoplasm | 1.3.1.9 | HK02_RS13770 | -
EAR180y: enoyl-[acyl-carrier-protein] reductase (NADPH) (n-C18:0) | H+ + NADPH + trans-octadec-2-enoyl-[acyl-carrier protein] -> NADP+ + Octadecanoyl-ACP (n-C18:0ACP) | cytoplasm | 1.3.1.10 | HK02_RS06985 | -